Lactobacillus mucosae strain KHPX11 (Tjmoutinho/Lactobacillus): Lysine biosynthesis
Organism: Limosilactobacillus mucosae
7 reactions and 4 genes.
The model file names no subsystems; reactions are grouped by the subsystem or pathway that their identifiers have in BiGG, VMH, KEGG or MetaCyc, so a group may be only a fragment of its pathway.

1. N6-Acetyl-LL-2,6-diaminoheptanedioate amidohydrolase (rxn01972_c), EC 3.5.1.47
   H2O + N-acetyl-LL-2,6-diaminopimelate <-> Acetate + LL-2,6-Diaminopimelate  (cytosol)
   Genes: 97478_._21_._peg_._996

2. LL-2,6-Diaminoheptanedioate 2-epimerase (rxn01974_c), EC 5.1.1.7
   LL-2,6-Diaminopimelate <-> meso-2,6-Diaminopimelate  (cytosol)
   Genes: 97478_._21_._peg_._992

3. meso-2,6-diaminoheptanedioate carboxy-lyase (L-lysine-forming) (rxn00313_c), EC 4.1.1.20
   H+ + meso-2,6-Diaminopimelate <-> CO2 + L-Lysine  (cytosol)
   Genes: 97478_._21_._peg_._994

4. UDP-N-acetylmuramoyl-L-alanyl-D-glutamate:(L)-meso-2,6-diaminoheptanedioate gamma-ligase (ADP-forming) (rxn02011_c), EC 6.3.2.13
   ATP + meso-2,6-Diaminopimelate + UDP-N-acetylmuramoyl-L-alanyl-D-glutamate -> ADP + Phosphate + H+ + UDP-N-acetylmuramoyl-L-alanyl-D-gamma-glutamyl-meso-2-6-diaminopimelate  (cytosol)

5. UDP-N-acetylmuramoyl-L-alanyl-D-glutamyl-meso-2,6-diaminoheptanedioate:D-alanyl-D-alanine ligase(ADP-forming) (rxn03164_c), EC 6.3.2.10, 6.3.2.15
   ATP + Ala-Ala + UDP-N-acetylmuramoyl-L-alanyl-D-gamma-glutamyl-meso-2-6-diaminopimelate -> ADP + Phosphate + H+ + UDP-N-acetylmuramoyl-L-alanyl-D-glutamyl-6-carboxy-L-lysyl-D-alanyl- D-alanine  (cytosol)

6. rxn03012 (rxn03012_c), EC 3.5.99.-
   L-2-Amino-6-oxopimelate -> H2O + H+ + tetrahydrodipicolinate  (cytosol)

7. Acetyl-CoA:L-2,3,4,5-tetrahydrodipicolinate N2-acetyltransferase (rxn03030_c), EC 2.3.1.89
   H2O + Acetyl-CoA + tetrahydrodipicolinate <-> CoA + L-2-Acetamido-6-oxopimelate  (cytosol)
   Genes: 97478_._21_._peg_._995

Genes: 97478_._21_._peg_._995, 97478_._21_._peg_._992, 97478_._21_._peg_._996, 97478_._21_._peg_._994